Phenylalanine, tyrosine and tryptophan biosynthesis in Sutterella parvirubra YIT 11816
Subsystem of 762967.3 (emmamglass/ProbioticsAndWomensHealth), a genome-scale metabolic model of Sutterella parvirubra YIT 11816. It holds 14 reactions and 25 genes.
The model file names no subsystems; reactions are grouped by the subsystem or pathway that their identifiers have in BiGG, VMH, KEGG or MetaCyc, so a group may be only a fragment of its pathway.
Gene identifiers with a prefix, such as sutk:FG381_00280, appear to be sequence matches in KEGG and can belong to other species.

- Shikimate + NADP ⇌ NADPH + H+ + 3-Dehydroshikimate in the cytosol. Shikimate 5-Dehydrogenase (EC 1.1.1.25, 1.1.1.282), encoded by sutk:FG381_00280 or puv:PUV_21100.
- 5-Dehydroquinate ⇌ 3-Dehydroshikimate + H2O in the cytosol. 3-DEHYDROQUINATE-DEHYDRATASE-RXN (EC 4.2.1.10), encoded by sutk:FG381_00280 or obj:EIO64_10825 or sutk:FG381_00085 or puv:PUV_21100 or cpor:BED41_01790.
- Pretyrosine + H+ → L-Phenylalanine + H2O + CO2 in the cytosol. L-Arogenate hydro-lyase (decarboxylating) (EC 4.2.1.51, 4.2.1.91), encoded by kpp:A79E_1121 or alq:C7Y71_000395 or aoz:HUE56_11680 or bot:CIT37_31085 or mhad:B586_04145 or sutk:FG381_00455 or cace:CACET_c30780 or vow:A9237_17550 or sutt:SUTMEG_05340 or lri:NCTC12151_00836.
- H2O + Phosphoenolpyruvate + D-Erythrose4-phosphate → DAHP + Phosphate in the cytosol. Dahpsyn-Rxn.N (EC 2.5.1.54, 4.1.2.15), encoded by sutk:FG381_00300.
- DAHP → Phosphate + 5-Dehydroquinate in the cytosol. 3-Dehydroquinate-Synthase-Rxn.D (EC 4.2.3.4), encoded by sutk:FG381_00295.
- Anthranilate + PRPP → N-5-phosphoribosyl-anthranilate + PPi + H+ in the cytosol. ANPRT (EC 2.4.2.18), encoded by sutk:FG381_10365 or daa:AKL17_1428.
- Indoleglycerol phosphate ⇌ indol + Glyceraldehyde3-phosphate in the cytosol. (1S,2R)-1-C-(Indol-3-Yl)Glycerol 3-Phosphate D-Glyceraldehyde-3-Phosphate-Lyase (EC 4.1.2.8, 4.2.1.20), encoded by sutk:FG381_10350 or sutk:FG381_10355.
- L-Serine + indol → L-Tryptophan + H2O in the cytosol. L-Serine hydro-lyase (adding indoleglycerol-phosphate) (EC 4.2.1.122, 4.2.1.20), encoded by sutk:FG381_10350 or sutk:FG381_10355.
- Oxaloacetate + Pretyrosine ⇌ L-Aspartate + Prephenate in the cytosol. L-arogenate:2-oxoglutarate aminotransferase (EC 2.6.1.57, 2.6.1.78), encoded by sutt:SUTMEG_13210.
- Prephenate + H+ → Phenylpyruvate + H2O + CO2 in the cytosol. Prephenate Dehydratase (EC 4.2.1.51, 4.2.1.91), encoded by kpp:A79E_1121 or alq:C7Y71_000395 or aoz:HUE56_11680 or bot:CIT37_31085 or mhad:B586_04145 or sutk:FG381_00455 or cace:CACET_c30780 or vow:A9237_17550 or sutt:SUTMEG_05340 or lri:NCTC12151_00836.
- NAD + Prephenate → NADH + CO2 + p-hydroxyphenylpyruvate in the cytosol. Prephenate Dehydrogenase (EC 1.3.1.12), encoded by sutt:SUTMEG_09480.
- 3-phosphoshikimate + Phosphoenolpyruvate → Phosphate + 5-O--1-Carboxyvinyl-3-phosphoshikimate in the cytosol. 3-Phosphoshikimate 1-Carboxyvinyltransferase (EC 2.5.1.19), encoded by sutk:FG381_00290.
- 5-O--1-Carboxyvinyl-3-phosphoshikimate → Phosphate + Chorismate in the cytosol. Chorismate Synthase (EC 4.2.3.5), encoded by sutk:FG381_00285.
- Chorismate → Prephenate in the cytosol. Chorismate Mutase (EC 5.4.99.5), encoded by sutt:SUTMEG_09480.

Genes: sutk:FG381_00280, obj:EIO64_10825, sutk:FG381_00085, puv:PUV_21100, cpor:BED41_01790, kpp:A79E_1121, alq:C7Y71_000395, aoz:HUE56_11680, bot:CIT37_31085, mhad:B586_04145, sutk:FG381_00455, cace:CACET_c30780, vow:A9237_17550, sutt:SUTMEG_05340, lri:NCTC12151_00836, sutk:FG381_00300, sutk:FG381_10365, daa:AKL17_1428, sutk:FG381_10350, sutk:FG381_10355, sutt:SUTMEG_09480, sutk:FG381_00295, sutt:SUTMEG_13210, sutk:FG381_00285, sutk:FG381_00290